One subsystem of filtered-Reactions.tbl (DriesClose/Validation-PaRMMoSaHN), a genome-scale metabolic model of an organism or community that the file does not name: 6 reactions and 5 genes.

1. 4-hydroxybenzaldehyde:NAD+ oxidoreductase, EC 1.2.1.64
   H2O + NAD + p-Hydroxybenzaldehyde ⇌ 2 H+ + NADH + 4-Hydroxybenzoate  (cytosol)
   Genes: HFBJIN_04055 or HFBJIN_11770 or HFBJIN_13430 or HFBJIN_25270
   KEGG R01293; MetaNetX MNXR105209

2. Benzaldehyde:NAD+ oxidoreductase, EC 1.2.1.29
   H2O + NAD + Benzaldehyde ⇌ 2 H+ + NADH + Benzoate  (cytosol)
   Genes: HFBJIN_04055 or HFBJIN_11770 or HFBJIN_13430 or HFBJIN_25270
   KEGG R01419, R01486; MetaNetX MNXR96365

3. p-Methylbenzaldehyde:NADP+ oxidoreductase, EC 1.2.1.7
   H2O + NADP + p-Tolualdehyde ⇌ 2 H+ + NADPH + Toluate  (cytosol)
   Genes: HFBJIN_04055 or HFBJIN_10130 or HFBJIN_11770 or HFBJIN_13430 or HFBJIN_25270
   KEGG R05289; MetaNetX MNXR109459

4. rxn03934, EC 1.2.1.7
   H2O + NADP + o-Tolualdehyde ⇌ 2 H+ + NADPH + o-Toluate  (cytosol)
   Genes: HFBJIN_04055 or HFBJIN_10130 or HFBJIN_11770 or HFBJIN_13430 or HFBJIN_25270
   KEGG R05663; MetaNetX MNXR109745

5. rxn03935, EC 1.2.1.7
   H2O + NADP + m-Tolualdehyde ⇌ 2 H+ + NADPH + m-toluate  (cytosol)
   Genes: HFBJIN_04055 or HFBJIN_10130 or HFBJIN_11770 or HFBJIN_13430 or HFBJIN_25270
   KEGG R05664; MetaNetX MNXR109746

6. 3-hydroxybenzaldehyde:NAD+ oxidoreductase, EC 1.2.1.64
   H2O + NAD + 3-Hydroxybenzaldehyde ⇌ 2 H+ + NADH + 3-Hydroxybenzoate  (cytosol)
   Genes: HFBJIN_04055 or HFBJIN_11770 or HFBJIN_13430 or HFBJIN_25270
   KEGG R07667; MetaNetX MNXR111262

Subsystem: 1,3-dimethylbenzene degradation to 3-methylbenzoate